Thiamine metabolism - Geobacillus sp. WCH70
KEGG pathway gwc00730
Organism: Geobacillus sp. WCH70 (Prokaryotes > Bacteria > Bacilli > Geobacillus)
The steps and any description are KEGG's general ones. This genome's genes are matched to them by orthology.
Class: Metabolism > Metabolism of cofactors and vitamins

Thiamine salvage pathway, HMP/HET => TMP (module M00899, complete in this genome)
1) 5-(2-Hydroxyethyl)-4-methylthiazole => 4-Methyl-5-(2-phosphooxyethyl)thiazole. ATP + 5-(2-Hydroxyethyl)-4-methylthiazole <=> ADP + 4-Methyl-5-(2-phosphooxyethyl)thiazole (R04448, EC 2.7.1.50). Catalysed by hydroxyethylthiazole kinase: GWCH70_1939.
2) New starting compound: 4-Amino-5-hydroxymethyl-2-methylpyrimidine => 4-Amino-2-methyl-5-(phosphooxymethyl)pyrimidine. ATP + 4-Amino-5-hydroxymethyl-2-methylpyrimidine <=> ADP + 4-Amino-2-methyl-5-(phosphooxymethyl)pyrimidine (R03471, EC 2.7.1.49). Catalysed by hydroxymethylpyrimidine/phosphomethylpyrimidine kinase: GWCH70_1938.
3) 4-Amino-2-methyl-5-(phosphooxymethyl)pyrimidine => 4-Amino-5-hydroxymethyl-2-methylpyrimidine diphosphate. ATP + 4-Amino-2-methyl-5-(phosphooxymethyl)pyrimidine <=> ADP + 4-Amino-5-hydroxymethyl-2-methylpyrimidine diphosphate (R04509, EC 2.7.4.7). Catalysed by hydroxymethylpyrimidine/phosphomethylpyrimidine kinase: GWCH70_1938.
4) 4-Amino-5-hydroxymethyl-2-methylpyrimidine diphosphate + 4-Methyl-5-(2-phosphooxyethyl)thiazole => Thiamin monophosphate. 4-Amino-5-hydroxymethyl-2-methylpyrimidine diphosphate + 4-Methyl-5-(2-phosphooxyethyl)thiazole <=> Diphosphate + Thiamin monophosphate (R03223, EC 2.5.1.3). Catalysed by thiamine-phosphate pyrophosphorylase: GWCH70_1937.

Thiamine biosynthesis, prokaryotes, AIR (+ DXP/tyrosine) => TMP/TPP (module M00127, partly present)
1) Sulfur-carrier protein => Adenylyl-[sulfur-carrier protein]. Sulfur-carrier protein + ATP <=> Adenylyl-[sulfur-carrier protein] + Diphosphate (R07459, EC 2.7.7.73). Catalysed by sulfur carrier protein ThiS adenylyltransferase: GWCH70_0614.
2) Adenylyl-[sulfur-carrier protein] => Thiocarboxy-[sulfur-carrier protein]. [Enzyme]-S-sulfanylcysteine + Adenylyl-[sulfur-carrier protein] + Reduced acceptor <=> AMP + Thiocarboxy-[sulfur-carrier protein] + [Enzyme]-cysteine + Acceptor (R07461, EC 2.8.1.4). Catalysed by tRNA uracil 4-sulfurtransferase: GWCH70_2718.
3) New starting compound: L-Tyrosine => Iminoglycine. Reaction R10246. No gene is listed for this step.
4) 1-Deoxy-D-xylulose 5-phosphate + Iminoglycine + Thiocarboxy-[sulfur-carrier protein] => 2-[(2R,5Z)-2-Carboxy-4-methylthiazol-5(2H)-ylidene]ethyl phosphate. 1-Deoxy-D-xylulose 5-phosphate + Iminoglycine + Thiocarboxy-[sulfur-carrier protein] <=> 2-[(2R,5Z)-2-Carboxy-4-methylthiazol-5(2H)-ylidene]ethyl phosphate + Sulfur-carrier protein + 2 H2O (R10247, EC 2.8.1.10). Catalysed by thiazole synthase: GWCH70_0613.
5) 2-[(2R,5Z)-2-Carboxy-4-methylthiazol-5(2H)-ylidene]ethyl phosphate <=> 2-(2-Carboxy-4-methylthiazol-5-yl)ethyl phosphate (R09977, EC 5.3.99.10). Catalysed by thiazole tautomerase (transcriptional regulator TenI): GWCH70_0610.
6) New starting compound: Aminoimidazole ribotide => 4-Amino-2-methyl-5-(phosphooxymethyl)pyrimidine. Aminoimidazole ribotide + S-Adenosyl-L-methionine <=> 4-Amino-2-methyl-5-(phosphooxymethyl)pyrimidine + 5'-Deoxyadenosine + L-Methionine + Formate + CO (R03472, EC 4.1.99.17). Catalysed by phosphomethylpyrimidine synthase: GWCH70_0374.
7) 4-Amino-2-methyl-5-(phosphooxymethyl)pyrimidine => 4-Amino-5-hydroxymethyl-2-methylpyrimidine diphosphate. Reaction R04509 (GWCH70_1938), as in step 3 of module M00899.
8) 4-Amino-5-hydroxymethyl-2-methylpyrimidine diphosphate + 2-(2-Carboxy-4-methylthiazol-5-yl)ethyl phosphate => Thiamin monophosphate. 4-Amino-5-hydroxymethyl-2-methylpyrimidine diphosphate + 2-(2-Carboxy-4-methylthiazol-5-yl)ethyl phosphate <=> Thiamin monophosphate + Diphosphate + CO2 (R10712, EC 2.5.1.3). Catalysed by thiamine-phosphate pyrophosphorylase: GWCH70_1937.
9) Thiamin monophosphate => Thiamin diphosphate. Reaction R00617. No gene is listed for this step.

Further reactions
- Thiamin monophosphate => Thiamine. Thiamin monophosphate + H2O <=> Thiamine + Orthophosphate (R02135, EC 3.1.3.1, 3.1.3.100). Catalysed by alkaline phosphatase: GWCH70_1480; ribosome biogenesis GTPase / thiamine phosphate phosphatase: GWCH70_1068.
- Thiamine => Thiamin diphosphate. ATP + Thiamine <=> AMP + Thiamin diphosphate (R00619, EC 2.7.6.2). Catalysed by thiamine pyrophosphokinase: GWCH70_1070.
- Thiamin diphosphate => Thiamin monophosphate. Thiamin diphosphate + H2O <=> Thiamin monophosphate + Orthophosphate (R00615, EC 3.6.1.-). Catalysed by ribosome biogenesis GTPase / thiamine phosphate phosphatase: GWCH70_1068.
- Thiamin diphosphate => Thiamin triphosphate. Thiamin diphosphate + ADP <=> Thiamin triphosphate + AMP (R11319, EC 2.7.4.3). Catalysed by adenylate kinase: GWCH70_0132.
- Thiamine => 4-Amino-5-hydroxymethyl-2-methylpyrimidine + 5-(2-Hydroxyethyl)-4-methylthiazole. Thiamine + H2O <=> 4-Amino-5-hydroxymethyl-2-methylpyrimidine + 5-(2-Hydroxyethyl)-4-methylthiazole + H+ (R02133, EC 3.5.99.2). Catalysed by thiaminase (transcriptional activator TenA): GWCH70_0606.
- 4-Amino-5-aminomethyl-2-methylpyrimidine => 4-Amino-5-hydroxymethyl-2-methylpyrimidine. 4-Amino-5-aminomethyl-2-methylpyrimidine + H2O <=> 4-Amino-5-hydroxymethyl-2-methylpyrimidine + Ammonia (R09993, EC 3.5.99.2). Catalysed by thiaminase (transcriptional activator TenA): GWCH70_0606.
- D-Glyceraldehyde 3-phosphate + Pyruvate => 1-Deoxy-D-xylulose 5-phosphate. Pyruvate + D-Glyceraldehyde 3-phosphate <=> 1-Deoxy-D-xylulose 5-phosphate + CO2 (R05636, EC 2.2.1.7). Catalysed by 1-deoxy-D-xylulose-5-phosphate synthase: GWCH70_2319.
- [Enzyme]-cysteine + L-Cysteine => [Enzyme]-S-sulfanylcysteine. [Enzyme]-cysteine + L-Cysteine <=> [Enzyme]-S-sulfanylcysteine + L-Alanine (R07460, EC 2.8.1.7). Catalysed by cysteine desulfurase: GWCH70_2498, GWCH70_2532, GWCH70_2719.

Modules complete in this genome
- Thiamine salvage pathway, HMP/HET => TMP (M00899)
